Nitrogen metabolism in Campylobacter gracilis RM3268
Subsystem of AGORA 1.03 Campylobacter gracilis RM3268, a genome-scale metabolic model of Campylobacter gracilis RM3268. It holds 6 reactions and 17 genes.

1. Nitrogen:(NAD) oxidoreductase (N2O-forming) (N2OFO)
   H+ + Nitrous oxide + NADH → H2O + Nitrogen + NAD+  (cytosol)
   Genes: g.2260.peg.283

2. Nitrous-oxide reductase (Menaquinol) (N2Ormq)
   Nitrous oxide [extracellular space] + Ubiquinol-8 [cytosol] → H2O [extracellular space] + Nitrogen [extracellular space] + Ubiquinone-8 [cytosol]
   Genes: 553220.3.peg.1092 and 553220.3.peg.1094 and 553220.3.peg.1099 and 553220.3.peg.1104

3. Nitrate reductase (Ubiquinol-8) (NO3R1)
   2 H+ [cytosol] + Nitrate [cytosol] + Ubiquinol-8 [cytosol] → H2O [cytosol] + 2 H+ [extracellular space] + Nitrite [cytosol] + Ubiquinone-8 [cytosol]
   Genes: g.2260.peg.462 or ((g.2260.peg.636 or g.2260.peg.967) and g.2260.peg.696 and (g.2260.peg.394 or g.2260.peg.100) and unknown gene)

4. Nitrate reductase (Menaquinol-8) (NO3R2)
   2 H+ [cytosol] + Menaquinol 8 [cytosol] + Nitrate [cytosol] → H2O [cytosol] + 2 H+ [extracellular space] + Menaquinone 8 [cytosol] + Nitrite [cytosol]
   Genes: g.2260.peg.462

5. Respiratory nitrate reductase, periplasmic (Menaquinol) (NO3rPmq)
   Menaquinol 8 [cytosol] + Nitrate [extracellular space] → H2O [extracellular space] + Menaquinone 8 [cytosol] + Nitrite [extracellular space]
   Genes: 553220.3.peg.1095 and 553220.3.peg.1098 and 553220.3.peg.168 and 553220.3.peg.169 and 553220.3.peg.170 and 553220.3.peg.171

6. Respiratory nitrate reductase, periplasmic (Ubiquinol) (NO3rPuq)
   Nitrate [extracellular space] + Ubiquinol-8 [cytosol] → H2O [extracellular space] + Nitrite [extracellular space] + Ubiquinone-8 [cytosol]
   Genes: 553220.3.peg.1095 and 553220.3.peg.1098 and 553220.3.peg.168 and 553220.3.peg.169 and 553220.3.peg.170 and 553220.3.peg.171

Genes: g.2260.peg.283, 553220.3.peg.1092, 553220.3.peg.1094, 553220.3.peg.1099, 553220.3.peg.1104, g.2260.peg.462, g.2260.peg.636, g.2260.peg.967, g.2260.peg.696, g.2260.peg.394, g.2260.peg.100, 553220.3.peg.1095, 553220.3.peg.1098, 553220.3.peg.168, 553220.3.peg.169, 553220.3.peg.170, 553220.3.peg.171